Purine synthesis in an organism or community that the file does not name
Subsystem of Eubacterium_rectale_M104_1_kbase_refined (hzauzqy/Exogenous-Nutrients), a genome-scale metabolic model of an organism or community that the file does not name. It holds 12 reactions and 11 genes.

1. adenylsuccinate lyase (ADSL1r), EC 4.3.2.2
   N6-(1,2-Dicarboxyethyl)-AMP <-> AMP + Fumarate  (cytosol)
   Genes: Eubacterium_rectale_M104_1.fna_assembly.RAST.CDS.1605 or Eubacterium_rectale_M104_1.fna_assembly.RAST.CDS.1605

2. adenylosuccinate lyase (ADSL2r), EC 4.3.2.2
   (S)-2-[5-Amino-1-(5-phospho-D-ribosyl)imidazole-4-carboxamido]succinate <-> 5-Amino-1-(5-Phospho-D-ribosyl)imidazole-4-carboxamide + Fumarate  (cytosol)
   Genes: Eubacterium_rectale_M104_1.fna_assembly.RAST.CDS.1605

3. Phosphoribosylaminoimidazolecarboxamide Formyltransferase (AICART), EC 2.1.2.3
   10-Formyltetrahydrofolate + 5-Amino-1-(5-Phospho-D-ribosyl)imidazole-4-carboxamide <-> 5-Formamido-1-(5-phospho-D-ribosyl)imidazole-4-carboxamide + 5,6,7,8-Tetrahydrofolate  (cytosol)
   Genes: Eubacterium_rectale_M104_1.fna_assembly.RAST.CDS.563

4. IMP Cyclohydrolase (IMPC), EC 2.1.2.3, 3.5.4.10
   H2O + IMP <-> 5-Formamido-1-(5-phospho-D-ribosyl)imidazole-4-carboxamide  (cytosol)
   Genes: Eubacterium_rectale_M104_1.fna_assembly.RAST.CDS.562

5. 1-(5-Phosphoribosyl)-5-amino-4-imidazolecarboxamide:pyrophosphate phosphoribosyltransferase (AICAMPRT)
   5-Amino-4-imidazolecarboxyamide + 5-Phospho-alpha-D-ribose 1-diphosphate -> 5-Amino-1-(5-Phospho-D-ribosyl)imidazole-4-carboxamide + H+ + Diphosphate  (cytosol)
   Genes: Eubacterium_rectale_M104_1.fna_assembly.RAST.CDS.716

6. phosphoribosylaminoimidazole carboxylase (mutase rxn) (AIRC3), EC 5.4.99.18
   5-amino-1-(5-phospho-D-ribosyl)imidazole-4-carboxylate <-> 5-phosphoribosyl-5-carboxyaminoimidazole  (cytosol)
   Genes: Eubacterium_rectale_M104_1.fna_assembly.RAST.CDS.737

7. Glutamine Phosphoribosyldiphosphate Amidotransferase (GLUPRT), EC 2.4.2.14
   L-glutamine + H2O + 5-Phospho-alpha-D-ribose 1-diphosphate -> L-glutamate + Diphosphate + 5-Phospho-beta-D-ribosylamine  (cytosol)
   Genes: Eubacterium_rectale_M104_1.fna_assembly.RAST.CDS.1606

8. phosphoribosylglycinamide synthetase (PRAGS)
   ATP + Glycine + 5-Phospho-beta-D-ribosylamine -> ADP + N1-(5-Phospho-D-ribosyl)glycinamide + H+ + phosphate  (cytosol)
   Genes: Eubacterium_rectale_M104_1.fna_assembly.RAST.CDS.2076

9. phosphoribosylglycinamide formyltransferase, irreversible (GARFTi)
   10-Formyltetrahydrofolate + N1-(5-Phospho-D-ribosyl)glycinamide -> N2-Formyl-N1-(5-phospho-D-ribosyl)glycinamide + H+ + 5,6,7,8-Tetrahydrofolate  (cytosol)
   Genes: Eubacterium_rectale_M104_1.fna_assembly.RAST.CDS.2077

10. Phosphoribosylformylglycinamidine Synthase (PRFGS), EC 6.3.5.3
   ATP + N2-Formyl-N1-(5-phospho-D-ribosyl)glycinamide + L-glutamine + H2O -> ADP + 2-(Formamido)-N1-(5-phospho-D-ribosyl)acetamidine + L-glutamate + H+ + phosphate  (cytosol)
   Genes: Eubacterium_rectale_M104_1.fna_assembly.RAST.CDS.1617 and Eubacterium_rectale_M104_1.fna_assembly.RAST.CDS.1617

11. phosphoribosylaminoimidazole synthase (PRAIS), EC 6.3.3.1
   ATP + 2-(Formamido)-N1-(5-phospho-D-ribosyl)acetamidine -> ADP + 5-amino-1-(5-phospho-D-ribosyl)imidazole + 2 H+ + phosphate  (cytosol)
   Genes: Eubacterium_rectale_M104_1.fna_assembly.RAST.CDS.2078

12. phosphoribosylaminoimidazolesuccinocarboxamide synthase (PRASCSi), EC 6.3.2.6
   5-amino-1-(5-phospho-D-ribosyl)imidazole-4-carboxylate + L-aspartate + ATP -> (S)-2-[5-Amino-1-(5-phospho-D-ribosyl)imidazole-4-carboxamido]succinate + ADP + H+ + phosphate  (cytosol)
   Genes: Eubacterium_rectale_M104_1.fna_assembly.RAST.CDS.1607